Generated by homology with MetaCyc database (JunGeng/Microbiota-D3): L-isoleucine biosynthesis III
Organism: an organism or community that the file does not name
3 reactions and 6 genes.

- 2-oxobutanoate + H+ + pyruvate → (S)-2-aceto-2-hydroxybutanoate + CO2 in the system. (S)-2-aceto-2-hydroxybutanoate synthase;acetohydroxybutanoate synthase;pyruvate:2-oxobutanoate acetaldehydetransferase (decarboxylating) (EC 2.2.1.6), encoded by WP_004606256.1 or WP_009248609.1 or WP_009248610.1 or WP_039909481.1.
- (S)-2-aceto-2-hydroxybutanoate + NADPH + H+ → (R)-2,3-dihydroxy-3-methylpentanoate + NADP+ in the system. (R)-2,3-dihydroxy-3-methylpentanoate isomeroreductase;(R)-2,3-dihydroxy-3-methylpentanoate:NADP+ oxidoreductase (isomerizing) (EC 1.1.1.86), encoded by WP_004605945.1.
- (R)-2,3-dihydroxy-3-methylpentanoate → (S)-3-methyl-2-oxopentanoate + H2O in the system. 2,3-dihydroxy-3-methylvalerate hydro-lyase;(R)-2,3-dihydroxy-3-methylpentanoate dehydratase;dihydroxy-acid dehydratase (EC 4.2.1.9), encoded by WP_004606257.1.

Genes: WP_004606257.1, WP_004606256.1, WP_009248609.1, WP_009248610.1, WP_039909481.1, WP_004605945.1